KBase model GCF_000021045.1: beta-Alanine metabolism
Organism: Azotobacter vinelandii DJ
6 reactions and 16 genes.
The model file names no subsystems; reactions are grouped by the subsystem or pathway that their identifiers have in BiGG, VMH, KEGG or MetaCyc, so a group may be only a fragment of its pathway.

1. 3-Oxopropanoate:NAD+ oxidoreductase (decarboxylating, CoA-acetylating) (rxn00501_c0), EC 1.2.1.18, 1.2.1.27
   NAD + CoA + 3-Oxopropanoate ⇌ NADH + CO2 + Acetyl-CoA  (cytosol)
   Genes: AVIN_RS22890 and AVIN_RS04865 and AVIN_RS06320
   KEGG R00705

2. L-Alanine:3-oxopropanoate aminotransferase (rxn00656_c0), EC 2.6.1.18
   L-Alanine + 3-Oxopropanoate ⇌ Pyruvate + beta-Alanine  (cytosol)
   Genes: AVIN_RS10415 and AVIN_RS22340
   KEGG R00907

3. 3-aminopropanal:NAD+ oxidoreductase (rxn00653_c0), EC 1.2.1.-, 1.2.1.19, 1.2.1.3
   NADH + 2 H+ + beta-Alanine ⇌ H2O + NAD + 3-Aminopropanal  (cytosol)
   Genes: AVIN_RS08440 and AVIN_RS03715 and AVIN_RS21965
   KEGG R00904

4. (R)-Pantoate:beta-alanine ligase (AMP-forming) (rxn01791_c0), EC 6.3.2.1
   ATP + beta-Alanine + Pantoate → PPi + AMP + 2 H+ + PAN  (cytosol)
   Genes: AVIN_RS19470
   KEGG R02473

5. 3-Hydroxypropionyl-CoA hydro-lyase (rxn02181_c0), EC 4.2.1.116, 4.2.1.17
   3-Hydroxypropanoyl-CoA ⇌ H2O + Acrylyl-CoA  (cytosol)
   Genes: AVIN_RS06590 and AVIN_RS07965 and AVIN_RS07535 and AVIN_RS08085 and AVIN_RS23565 and AVIN_RS04860
   KEGG R03045

6. L-aspartate 1-carboxy-lyase (beta-alanine-forming) (rxn00346_c0), EC 4.1.1.11, 4.1.1.15
   L-Aspartate + H+ → CO2 + beta-Alanine  (cytosol)
   Genes: AVIN_RS19475
   KEGG R00489

Genes: AVIN_RS22890, AVIN_RS04865, AVIN_RS06320, AVIN_RS10415, AVIN_RS22340, AVIN_RS06590, AVIN_RS07965, AVIN_RS07535, AVIN_RS08085, AVIN_RS23565, AVIN_RS04860, AVIN_RS19475, AVIN_RS08440, AVIN_RS03715, AVIN_RS21965, AVIN_RS19470